One subsystem of p-thermo_repair (HaijiaoShi/BIM), a genome-scale metabolic model of an organism or community that the file does not name: 27 reactions and 22 genes.

1. Galactosylglycerol galactohydrolase, EC 3.2.1.22
   3-beta-D-Galactosyl-sn-glycerol + H2O ⇌ D-Galactose + Glycerol  (cytosol)
   Genes: RTMO02513

2. ATP:alpha-D-galactose 1-phosphotransferase, EC 2.7.1.6
   ATP + D-Galactose ⇌ ADP + Alpha-D-Galactose 1-phosphate  (cytosol)
   Genes: RTMO02517

3. UTP:alpha-D-galactose-1-phosphate uridylyltransferase, EC 2.7.7.10
   Alpha-D-Galactose 1-phosphate + UTP → H+ + Pyrophosphate + UDP-D-galactose  (cytosol)
   Genes: RTMO02519

4. UDP-glucose 4-epimerase, EC 5.1.3.2
   UDP-glucose ⇌ UDP-D-galactose  (cytosol)
   Genes: RTMO02552 or RTMO02518

5. UDP-glucose:alpha-D-galactose-1-phosphate uridylyltransferase, EC 2.7.7.12
   Alpha-D-Galactose 1-phosphate + UDP-glucose ⇌ D-Glucose + UDP-D-galactose  (cytosol)
   Genes: RTMO12345

6. UTP:alpha-D-glucose-1-phosphate uridylyltransferase, EC 2.7.7.9, 2.7.7.64
   D-Glucose + UTP → H+ + Pyrophosphate + UDP-glucose  (cytosol)
   Genes: RTMO02542 or RTMO02543 or RTMO00242 or RTMO02540 or RTMO02020

7. alpha-D-glucose 1,6-phosphomutase, EC 5.4.2.2, 5.4.2.8, 5.4.2.5
   D-Glucose ⇌ Glucose 6-phosphate  (cytosol)
   Genes: RTMO05282 or RTMO02036

8. Stachyose hydrolysis, EC 3.2.1.22
   Raffinose + UDP-D-galactose → Stachyose + UDP  (cytosol)
   Genes: RTMO02513

9. Stachyose fructohydrolase, EC 3.2.1.26
   H2O + Stachyose → D-Fructose + manninotriose  (cytosol)
   Genes: RTMO02808

10. ATP:D-fructose 6-phosphotransferase, EC 2.7.1.1, 2.7.1.4
   ATP + D-Fructose → ADP + D-Fructose 6-phosphate  (cytosol)
   Genes: RTMO02454

11. CTP:D-fructose-6-phosphate 1-phosphotransferase, EC 2.7.1.11
   CTP + D-Fructose 6-phosphate + H+ → CDP + D-Fructose  (cytosol)
   Genes: RTMO05024 Closed in the default model.

12. UTP:D-fructose-6-phosphate 1-phosphotransferase, EC 2.7.1.11
   D-Fructose 6-phosphate + UTP → D-Fructose + UDP  (cytosol)
   Genes: RTMO05024 Closed in the default model.

13. ITP:D-fructose-6-phosphate 1-phosphotransferase, EC 2.7.1.11
   D-Fructose 6-phosphate + ITP → D-Fructose + IDP  (cytosol)
   Genes: RTMO05024 Closed in the default model.

14. ATP:D-fructose-6-phosphate 1-phosphotransferase, EC 2.7.1.11
   ATP + D-Fructose 6-phosphate → ADP + D-Fructose  (cytosol)
   Genes: RTMO05024

15. Raffinose fructohydrolase, EC 3.2.1.26
   D-Fructose + melibiose → Raffinose + H2O  (cytosol)
   Genes: RTMO02808

16. Manninotriose hydrolysis, EC 3.2.1.22
   H2O + manninotriose → D-Galactose + melibiose  (cytosol)
   Genes: RTMO02513

17. 3-O-alpha-D-Galactosyl-1D-myo-inositol galactohydrolase, EC 3.2.1.22
   alpha-D-Galactosyl-(1->3)-1D-myo-inositol + H2O ⇌ D-Galactose + myo-Inositol  (cytosol)
   Genes: RTMO02513

18. Melibiitol galactohydrolase, EC 3.2.1.22
   H2O + Melibiitol ⇌ D-Galactose + D-Sorbitol  (cytosol)
   Genes: RTMO02513

19. melibiose galactohydrolase, EC 3.2.1.22
   H2O + melibiose → D-Galactose + D-Glucose  (cytosol)
   Genes: RTMO02513

20. Epimelibiose galactohydrolase, EC 3.2.1.22
   Epimelibiose + H2O → D-Galactose + D-Mannose  (cytosol)
   Genes: RTMO02513

21. Isomaltose 6-alpha-D-glucanohydrolase, EC 3.2.1.10
   H2O + Isomaltose → 2 D-Glucose  (cytosol)
   Genes: RTMO05280 or RTMO00934

22. ATP:Sedoheptulose 7-phosphate 1-phosphotransferase, EC 2.7.1.11, 2.7.1.-
   ATP + Sedoheptulose → ADP + D-Sedoheptulose  (cytosol)
   Genes: RTMO05024

23. N-Acetyl-D-glucosamine-6-phosphate amidohydrolase, EC 3.5.1.25
   N-Acetyl-D-glucosamine + H2O ⇌ Acetate + D-Glucosamine  (cytosol)
   Genes: RTMO01051

24. Sucrose 6-phosphate fructohydrolase, EC 3.2.1.26
   H2O + H+ + Sucrose 6-phosphate → D-Fructose + Glucose 6-phosphate  (cytosol)
   Genes: RTMO02808

25. sucrose glucohydrolase, EC 3.2.1.20, 3.2.1.10, 3.2.1.48
   H2O + Sucrose → D-Fructose + D-Glucose  (cytosol)
   Genes: RTMO04728

26. Tagatose-bisphosphate aldolase, EC 4.1.2.40
   D-Tagatose 1,6-bisphosphate ⇌ Glyceronephosphate + Glyceraldehyde 3-phosphate  (cytosol)
   Genes: RTMO06040

27. UDP-sugar pyrophosphorylase, EC 2.7.7.64
   beta-L-Arabinose 1-phosphate + UTP → Pyrophosphate + UDP-L-arabinose  (cytosol)
   Genes: RTMO06067

Genes: RTMO02542, RTMO02543, RTMO00242, RTMO02540, RTMO02020, RTMO02552, RTMO02518, RTMO02519, RTMO05024, RTMO02454, RTMO12345, RTMO02517, RTMO02513, RTMO05280, RTMO00934, RTMO01051, RTMO02808, RTMO04728, RTMO05282, RTMO02036, RTMO06040, RTMO06067

Subsystem: 00052 - Galactose metabolism